One subsystem of bin24.mdl (vicru93/Community-scale-metabolic-modelling-in-AD), a genome-scale metabolic model of an organism or community that the file does not name: 7 reactions and 1 gene.
The model file names no subsystems; reactions are grouped by the subsystem or pathway that their identifiers have in BiGG, VMH, KEGG or MetaCyc, so a group may be only a fragment of its pathway.

1. Hexanoyl-CoA:acetyl-CoA C-acyltransferase, EC 2.3.1.16
   CoA + 3-Oxooctanoyl-CoA -> Acetyl-CoA + Hexanoyl-CoA  (cytosol)
   Genes: bin24_SPAdes_re-assembly_contigs.fa_assembly.RAST.CDS.136
   Rhea 31206; KEGG R04747; MetaNetX MNXR109092

2. butanoyl-CoA:acetyl-CoA C-butanoyltransferase, EC 2.3.1.16, 2.3.1.9
   Acetyl-CoA + Butyryl-CoA <-> CoA + 3-Oxohexanoyl-CoA  (cytosol)
   Genes: bin24_SPAdes_re-assembly_contigs.fa_assembly.RAST.CDS.136 or bin24_SPAdes_re-assembly_contigs.fa_assembly.RAST.CDS.136
   Rhea 31114; KEGG R01177; MetaNetX MNXR95196

3. b-ketoacyl synthetase (palmitate, n-C16:0)
   14 NADPH + Acetyl-CoA + 20 H+ + 7 Malonyl-CoA -> 6 H2O + 14 NADP + 8 CoA + 7 CO2 + Palmitate  (cytosol)
   MetaNetX MNXR100924

4. Octanoyl-CoA:acetyl-CoA C-acyltransferase, EC 2.3.1.16
   CoA + 3-Oxodecanoyl-CoA -> Acetyl-CoA + Octanoyl-CoA  (cytosol)
   Genes: bin24_SPAdes_re-assembly_contigs.fa_assembly.RAST.CDS.136
   Rhea 31090; KEGG R03778; MetaNetX MNXR95198

5. myristoyl-CoA:acetylCoA C-myristoyltransferase, EC 2.3.1.155, 2.3.1.16
   CoA + 3-Oxopalmitoyl-CoA -> Acetyl-CoA + Myristoyl-CoA  (cytosol)
   Genes: bin24_SPAdes_re-assembly_contigs.fa_assembly.RAST.CDS.136
   Rhea 18163, 18164; KEGG R03991; MetaNetX MNXR95203

6. Decanoyl-CoA:acetyl-CoA C-acyltransferase, EC 2.3.1.16
   CoA + 3-Oxododecanoyl-CoA -> Acetyl-CoA + Decanoyl-CoA  (cytosol)
   Genes: bin24_SPAdes_re-assembly_contigs.fa_assembly.RAST.CDS.136
   Rhea 31186; KEGG R04742; MetaNetX MNXR95200

7. Lauroyl-CoA:acetyl-CoA C-acyltransferase, EC 2.3.1.16
   CoA + 3-Oxotetradecanoyl-CoA -> Acetyl-CoA + Lauroyl-CoA  (cytosol)
   Genes: bin24_SPAdes_re-assembly_contigs.fa_assembly.RAST.CDS.136
   Rhea 31094; KEGG R03858; MetaNetX MNXR95201

Subsystem: Fatty acid elongation